One subsystem of SRR9222180.asm1 (Gibbons-Lab/2021_microbiome_course_data), a genome-scale metabolic model of an organism or community that the file does not name: 4 reactions and 5 genes.
The model file names no subsystems; reactions are grouped by the subsystem or pathway that their identifiers have in BiGG, VMH, KEGG or MetaCyc, so a group may be only a fragment of its pathway.

1. A6PAG
   ATP + D-Galactose => ADP + D-Galactose 6-phosphate + H+  (cytosol)

2. D Fructose 1 phosphate D glyceraldehyde 3 phosphate lyase, EC 4.1.2.13
   D-Fructose 1-phosphate <=> Dihydroxyacetone phosphate + D-Glyceraldehyde  (cytosol)
   Genes: k141_642_1

3. Mannose 1 phosphate guanylyltransferase, EC 2.7.7.13
   GTP + H+ + D-Mannose 1-phosphate => GDP-D-mannose + Diphosphate  (cytosol)
   Genes: k141_227_7 or k141_37_41 or k141_818_23

4. D sorbitol dehydrogenase  D fructose producing, EC 1.1.1.14, 1.1.1.15
   NAD+ + D-Sorbitol => D-Fructose + H+ + NADH  (cytosol)
   Genes: k141_992_10

Genes: k141_642_1, k141_227_7, k141_37_41, k141_818_23, k141_992_10

Subsystem: Fructose and mannose metabolism